Lysine biosynthesis in Gardnerella vaginalis
Subsystem of 2702.96 (emmamglass/bacterialvaginosis_interactions), a genome-scale metabolic model of Gardnerella vaginalis. It holds 12 reactions and 15 genes.
The model file names no subsystems; reactions are grouped by the subsystem or pathway that their identifiers have in BiGG, VMH, KEGG or MetaCyc, so a group may be only a fragment of its pathway.
The model names genes by KEGG entries, such as bado:BBMN23_1061. These are probably homologs, not this organism's own genes.

1. N-Succinyl-L-2,6-Diaminoheptanedioate:2-Oxoglutarate Amino-Transferase (rxn03087_c), EC 2.6.1.17
   N-Succinyl-L-2,6-diaminopimelate + 2-Oxoglutarate <=> N-Succinyl-L-2-amino-6-oxopimelate + L-Glutamate  (cytosol)
   Genes: bado:BBMN23_1061

2. Acetyl-L,L-diaminopimelate aminotransferase (rxn03086_c), EC 2.6.1.-
   N-acetyl-LL-2,6-diaminopimelate + 2-Oxoglutarate <=> L-2-Acetamido-6-oxopimelate + L-Glutamate  (cytosol)
   Genes: btp:D805_0525

3. 2-Aminoadipic Aminotransferase (rxn17384_c), EC 2.6.1.39
   L-2-Aminoadipate + 2-Oxoglutarate <=> 2-Oxoadipate + L-Glutamate  (cytosol)
   Genes: bast:BAST_1683 or dor:Desor_4581

4. Succinyl-Coa:2,3,4,5-Tetrahydropyridine-2,6-Dicarboxylate N-Succinyltransferase (rxn03031_c), EC 2.3.1.117
   tetrahydrodipicolinate + H2O + Succinyl-CoA <=> N-Succinyl-L-2-amino-6-oxopimelate + CoA  (cytosol)
   Genes: bla:BLA_1073

5. (S)-2,3,4,5-tetrahydropyridine-2,6-dicarboxylate:NAD(P)+ oxidoreductase (rxn27816_c), EC 1.3.1.26
   NAD + tetrahydrodipicolinate <=> Dihydrodipicolinate + NADH + H+  (cytosol)
   Genes: btp:D805_0468

6. (S)-2,3,4,5-tetrahydropyridine-2,6-dicarboxylate:NAD(P)+ oxidoreductase (rxn27815_c), EC 1.3.1.26
   NADP + tetrahydrodipicolinate <=> NADPH + H+ + Dihydrodipicolinate  (cytosol)
   Genes: btp:D805_0468

7. N-Succinyl-LL-2,6-diaminoheptanedioate amidohydrolase (rxn01973_c), EC 3.5.1.18
   N-Succinyl-L-2,6-diaminopimelate + H2O <=> LL-2,6-Diaminopimelate + Succinate  (cytosol)
   Genes: smn:SMA_1759 or bbp:BBPR_0249 or esi:Exig_2984

8. DAPE (rxn27789_c), EC 5.1.1.7
   LL-2,6-Diaminopimelate <=> meso-2,6-Diaminopimelate  (cytosol)
   Genes: btp:D805_0533

9. DAP-decarboxylase (rxn27788_c), EC 4.1.1.20
   meso-2,6-Diaminopimelate + H+ => L-Lysine + CO2  (cytosol)
   Genes: blo:BL1273

10. Udp-N-Acetylmuramoyl-L-Alanyl-D-Glutamate:(L)-Meso-2,6-Diaminoheptanedioate Gamma-Ligase (Adp-Forming) (rxn02011_c), EC 6.3.2.13
   ATP + meso-2,6-Diaminopimelate + UDP-N-acetylmuramoyl-L-alanyl-D-glutamate => UDP-N-acetylmuramoyl-L-alanyl-D-gamma-glutamyl-meso-2-6-diaminopimelate + ADP + Phosphate + H+  (cytosol)
   Genes: bka:AH68_07330

11. UDP-N-acetylmuramoyl-L-alanyl-D-glutamyl-meso-2,6-diaminopimeloyl-D-alanyl-D-alanine synthetase (rxn13914_c), EC 6.3.2.10, 6.3.2.15
   Ala-Ala + UDP-N-acetylmuramoyl-L-alanyl-D-gamma-glutamyl-meso-2-6-diaminopimelate + ATP <=> UDP-N-acetylmuramoyl-L-alanyl-D-glutamyl-6-carboxy-L-lysyl-D-alanyl- D-alanine + ADP + Phosphate + H+  (cytosol)
   Genes: slac:SKTS_14590 or pdo:PSDT_0634

12. meso-2,6-diaminoheptanedioate:NADP+ oxidoreductase (deaminating) (rxn01991_c), EC 1.4.1.16
   H2O + NADP + meso-2,6-Diaminopimelate <=> L-2-Amino-6-oxopimelate + NADPH + NH3 + H+  (cytosol)
   Genes: aos:AXE84_06435